Arginine and proline metabolism in Corynebacterium glucuronolyticum ATCC 51867
Subsystem of AGORA2 Corynebacterium glucuronolyticum ATCC 51867, a genome-scale metabolic model of Corynebacterium glucuronolyticum ATCC 51867, version 2.01. It holds 17 reactions and 22 genes.

- 1-Pyrroline-4-hydroxy-2-carboxylate + H2O + H+ <=> 2,5-Dioxopentanoate + Ammonium in the cytosol. 1-Pyrroline-4-hydroxy-2-carboxylate aminohydrolase (decyclizing) (EC 3.5.4.22), encoded by g.2213.peg.2113.
- N(2)-acetyl-L-ornithine + Carbamoyl phosphate => N-Acetyl-L-citrulline + phosphate in the cytosol. N-acetylornithine carbamoyltransferase (EC 2.1.3.9), encoded by 548477.4.peg.1779.
- N(2)-acetyl-L-ornithine + 2-Oxoglutarate <=> 2-acetamido-5-oxopentanoate + L-glutamate in the cytosol. acetylornithine transaminase (EC 2.6.1.11), encoded by 548477.4.peg.591.
- ATP + L-glutamate => ADP + L-Glutamate 5-phosphate in the cytosol. glutamate 5-kinase (EC 2.7.2.11), encoded by 548477.4.peg.882.
- L-Glutamate 5-phosphate + H+ + NADPH <=> L-Glutamate 5-semialdehyde + NADP+ + phosphate in the cytosol. Glutamate-5-semialdehyde dehydrogenase, reversible (EC 1.2.1.41), encoded by 548477.4.peg.883.
- N(2)-acetyl-L-ornithine + L-glutamate <=> N-acetyl-L-glutamate(2-) + Ornithine in the cytosol. ornithine transacetylase (EC 2.3.1.35), encoded by 548477.4.peg.593.
- N-acetyl-L-glutamate(2-) + ATP => N-acetyl-L-gamma-glutamyl phosphate(3-) + ADP in the cytosol. acetylglutamate kinase (EC 2.7.2.8), encoded by 548477.4.peg.592.
- Ornithine + Succinate => H2O + N2-Succinyl-L-ornithine in the cytosol. putative succinylornthine synthesis (hypothetical reaction), no gene assigned.
- Allophanate + H2O + 3 H+ => 2 CO2 + 2 Ammonium in the cytosol. allophanate hydrolase (EC 3.5.1.54), encoded by g.2213.peg.1944 and (g.2213.peg.1944 or g.2213.peg.1792).
- 2-Oxoglutarate + erythro-4-hydroxy-L-glutamate(1-) => 4-hydroxy-2-oxoglutarate(2-) + L-glutamate in the cytosol. L-Erythro-4-Hydroxyglutamate:2-Oxoglutarate Aminotransferase (EC 2.6.1.1), encoded by g.2213.peg.2457 or g.2213.peg.868.
- gamma-glutamyl-gamma-butyraldehyde + H2O + NADP+ <=> gamma-glutamyl-gamma aminobutyric acid + 2 H+ + NADPH in the cytosol. gamma-glutamyl-gamma aminobutyric acid dehydrogenase (EC 1.2.1.-), encoded by g.2213.peg.693.
- gamma-glutamyl-gamma-butyraldehyde + H2O + NAD+ <=> gamma-glutamyl-gamma aminobutyric acid + 2 H+ + NADH in the cytosol. Gamma-glutamyl-gamma aminobutyric acid dehydrogenase, NAD (EC 1.2.1.-), encoded by g.2213.peg.693.
- 5-Methylthioadenosine + H2O => 5-Methylthio-D-ribose + Adenine in the cytosol. methylthioadenosine nucleosidase (EC 3.2.2.16), encoded by g.2213.peg.2452 and g.2213.peg.2452.
- NADP+ + L-proline <=> 1-Pyrroline-5-carboxylate + 2 H+ + NADPH in the cytosol. L-ProlineNADP+ 5-oxidoreductase (EC 1.5.1.2), encoded by 548477.4.peg.1644.
- NAD+ + L-proline => 1-Pyrroline-5-carboxylate + 2 H+ + NADH in the cytosol. L-ProlineNAD+ 5-Oxidoreductase (EC 1.5.1.2, 1.5.99.8), encoded by g.2213.peg.720.
- H2O + N-succinyl-L-citrulline => L-citrulline + H+ + Succinate in the cytosol. N-succinyl-L-citrulline desuccinylase (spontaneous), no gene assigned.
- H2O + 2 H+ + Urea => CO2 + 2 Ammonium in the cytosol. urease (EC 3.5.1.5), encoded by (g.2213.peg.1007 and g.2213.peg.1396 and g.2213.peg.1268) or (g.2213.peg.1536 and g.2213.peg.1654 and g.2213.peg.1589 and g.2213.peg.1302).

Genes: g.2213.peg.2113, 548477.4.peg.592, 548477.4.peg.1779, 548477.4.peg.591, g.2213.peg.1944, g.2213.peg.1792, g.2213.peg.2457, g.2213.peg.868, 548477.4.peg.883, g.2213.peg.693, 548477.4.peg.882, g.2213.peg.2452, 548477.4.peg.593, 548477.4.peg.1644, g.2213.peg.720, g.2213.peg.1007, g.2213.peg.1396, g.2213.peg.1268, g.2213.peg.1536, g.2213.peg.1654, g.2213.peg.1589, g.2213.peg.1302